iGC535_FructoseHigh (abzuniga22/gem3): Fatty Acid  Biosynthesis
Organism: Nitrosomonas europaea
52 reactions and 10 genes.

1. Acetyl-CoA carboxylase (ACCOAC), EC 6.4.1.2
   Bicarbonate + Acetyl-CoA + ATP → ADP + H+ + Malonyl CoA + Phosphate  (cytosol)
   Genes: ALW85_RS03420 and ALW85_RS03415 and ALW85_RS05325 and ALW85_RS03630

2. Malonyl-CoA-ACP transacylase (MCOATA), EC 2.3.1.-, 2.3.1.0, 2.3.1.39
   Acyl carrier protein + Malonyl CoA ⇌ CoA + Malonyl-[acyl-carrier protein]  (cytosol)
   Genes: ALW85_RS08595

3. 3-oxoacyl-[acyl-carrier-protein] synthase (n-C10:0) (3OAS100), EC 2.3.1.86
   H+ + Malonyl-[acyl-carrier protein] + Octanoyl-ACP (n-C8:0ACP) → 3-Oxodecanoyl-[acyl-carrier protein] + Acyl carrier protein + CO2  (cytosol)
   Genes: ALW85_RS08610

4. 3-oxoacyl-[acyl-carrier-protein] reductase (n-C10:0) (3OAR100), EC 1.1.1.100, 2.3.1.-, 2.3.1.85
   3-Oxodecanoyl-[acyl-carrier protein] + H+ + NADPH ⇌ (R)-3-Hydroxydecanoyl-[acyl-carrier protein] + NADP+  (cytosol)
   Genes: ALW85_RS08600

5. 3-hydroxyacyl-[acyl-carrier-protein] dehydratase (n-C10:0) (3HAD100), EC 2.3.1.-, 2.3.1.85, 2.3.1.86
   (R)-3-Hydroxydecanoyl-[acyl-carrier protein] → H2O + Trans-Dec-2-enoyl-[acyl-carrier protein]  (cytosol)
   Genes: ALW85_RS08890

6. Enoyl-[acyl-carrier-protein] reductase (NADH) (n-C10:0) (EAR100x), EC 2.3.1.-
   H+ + NADH + Trans-Dec-2-enoyl-[acyl-carrier protein] → Decanoyl-ACP (n-C10:0ACP) + NAD+  (cytosol)
   Genes: ALW85_RS11515

7. 3-oxoacyl-[acyl-carrier-protein] synthase (n-C12:0) (3OAS120), EC 2.3.1.86
   Decanoyl-ACP (n-C10:0ACP) + H+ + Malonyl-[acyl-carrier protein] → 3-Oxododecanoyl-[acyl-carrier protein] + Acyl carrier protein + CO2  (cytosol)
   Genes: ALW85_RS08610

8. 3-oxoacyl-[acyl-carrier-protein] reductase (n-C12:0) (3OAR120), EC 1.1.1.100, 2.3.1.-, 2.3.1.85
   3-Oxododecanoyl-[acyl-carrier protein] + H+ + NADPH ⇌ (R)-3-Hydroxydodecanoyl-[acyl-carrier protein] + NADP+  (cytosol)
   Genes: ALW85_RS08600

9. 3-hydroxyacyl-[acyl-carrier-protein] dehydratase (n-C12:0) (3HAD120), EC 2.3.1.-, 2.3.1.85, 2.3.1.86
   (R)-3-Hydroxydodecanoyl-[acyl-carrier protein] → H2O + Trans-Dodec-2-enoyl-[acyl-carrier protein]  (cytosol)
   Genes: ALW85_RS08890

10. Enoyl-[acyl-carrier-protein] reductase (NADH) (n-C12:0) (EAR120x), EC 2.3.1.-
   H+ + NADH + Trans-Dodec-2-enoyl-[acyl-carrier protein] → Dodecanoyl-ACP (n-C12:0ACP) + NAD+  (cytosol)
   Genes: ALW85_RS11515

11. 3-oxoacyl-[acyl-carrier-protein] synthase (n-C14:0) (3OAS140), EC 2.3.1.86
   Dodecanoyl-ACP (n-C12:0ACP) + H+ + Malonyl-[acyl-carrier protein] → 3-Oxotetradecanoyl-[acyl-carrier protein] + Acyl carrier protein + CO2  (cytosol)
   Genes: ALW85_RS08610

12. 3-oxoacyl-[acyl-carrier-protein] reductase (n-C14:0) (3OAR140), EC 1.1.1.100, 2.3.1.-, 2.3.1.85
   3-Oxotetradecanoyl-[acyl-carrier protein] + H+ + NADPH ⇌ (R)-3-Hydroxytetradecanoyl-[acyl-carrier protein] + NADP+  (cytosol)
   Genes: ALW85_RS08600

13. 3-hydroxyacyl-[acyl-carrier-protein] dehydratase (n-C14:0) (3HAD140), EC 2.3.1.-, 2.3.1.85, 2.3.1.86
   (R)-3-Hydroxytetradecanoyl-[acyl-carrier protein] → H2O + Trans-Tetradec-2-enoyl-[acyl-carrier protein]  (cytosol)
   Genes: ALW85_RS08890

14. Enoyl-[acyl-carrier-protein] reductase (NADH) (n-C14:0) (EAR140x), EC 2.3.1.-
   H+ + NADH + Trans-Tetradec-2-enoyl-[acyl-carrier protein] → Myristoyl-ACP (n-C14:0ACP) + NAD+  (cytosol)
   Genes: ALW85_RS11515

15. 3-oxoacyl-[acyl-carrier-protein] synthase (n-C16:0) (3OAS160), EC 2.3.1.86
   H+ + Malonyl-[acyl-carrier protein] + Myristoyl-ACP (n-C14:0ACP) → 3-Oxohexadecanoyl-[acyl-carrier protein] + Acyl carrier protein + CO2  (cytosol)
   Genes: ALW85_RS08610

16. 3-oxoacyl-[acyl-carrier-protein] reductase (n-C16:0) (3OAR160), EC 1.1.1.100, 2.3.1.-, 2.3.1.85
   3-Oxohexadecanoyl-[acyl-carrier protein] + H+ + NADPH ⇌ R-3-hydroxypalmitoyl-[acyl-carrier protein] + NADP+  (cytosol)
   Genes: ALW85_RS08600

17. 3-hydroxyacyl-[acyl-carrier-protein] dehydratase (n-C16:0) (3HAD160), EC 2.3.1.-, 2.3.1.85, 2.3.1.86
   R-3-hydroxypalmitoyl-[acyl-carrier protein] → H2O + Trans-Hexadec-2-enoyl-[acyl-carrier protein]  (cytosol)
   Genes: ALW85_RS08890

18. Enoyl-[acyl-carrier-protein] reductase (NADH) (n-C16:0) (EAR160x), EC 1.3.1.9
   H+ + NADH + Trans-Hexadec-2-enoyl-[acyl-carrier protein] → NAD+ + Palmitoyl-ACP (n-C16:0ACP)  (cytosol)
   Genes: ALW85_RS11515

19. 3-oxoacyl-[acyl-carrier-protein] synthase (n-C18:0) (3OAS180), EC 2.3.1.41
   H+ + Malonyl-[acyl-carrier protein] + Palmitoyl-ACP (n-C16:0ACP) → 3-Oxooctadecanoyl-[acyl-carrier protein] + Acyl carrier protein + CO2  (cytosol)
   Genes: ALW85_RS08610

20. 3-oxoacyl-[acyl-carrier-protein] reductase (n-C18:0) (3OAR180), EC 1.1.1.100
   3-Oxooctadecanoyl-[acyl-carrier protein] + H+ + NADPH ⇌ (R)-3-Hydroxyoctadecanoyl-[acyl-carrier protein] + NADP+  (cytosol)
   Genes: ALW85_RS08600

21. 3-hydroxyacyl-[acyl-carrier-protein] dehydratase (n-C18:0) (3HAD180), EC 2.3.1.-, 4.2.1.-, 4.2.1.61
   (R)-3-Hydroxyoctadecanoyl-[acyl-carrier protein] → H2O + Trans-octadec-2-enoyl-[acyl-carrier protein]  (cytosol)
   Genes: ALW85_RS08890

22. Acetyl-CoA ACP transacylase (ACOATA), EC 2.3.1.-, 2.3.1.179, 2.3.1.180
   Acyl carrier protein + Acetyl-CoA ⇌ Acetyl-ACP + CoA  (cytosol)
   Genes: (ALW85_RS08590) or (ALW85_RS08610)

23. Beta-ketoacyl-ACP synthase (KAS14), EC 2.3.1.-, 2.3.1.179, 2.3.1.180
   Acetyl-ACP + H+ + Malonyl-[acyl-carrier protein] → Acyl carrier protein + Acetoacetyl-ACP + CO2  (cytosol)
   Genes: (ALW85_RS08610) or (ALW85_RS08590)

24. 3-oxoacyl-[acyl-carrier-protein] reductase (n-C4:0) (3OAR40), EC 1.1.1.100
   Acetoacetyl-ACP + H+ + NADPH ⇌ (3R)-3-Hydroxyacyl-[acyl-carrier protein] + NADP+  (cytosol)
   Genes: ALW85_RS08600

25. 3-hydroxyacyl-[acyl-carrier-protein] dehydratase (n-C4:0) (3HAD40), EC 4.2.1.58
   (3R)-3-Hydroxyacyl-[acyl-carrier protein] → But-2-enoyl-[acyl-carrier protein] + H2O  (cytosol)
   Genes: ALW85_RS08890

26. Enoyl-[acyl-carrier-protein] reductase (NADH) (n-C4:0) (EAR40x), EC 2.3.1.-
   But-2-enoyl-[acyl-carrier protein] + H+ + NADH → Butyryl-ACP (n-C4:0ACP) + NAD+  (cytosol)
   Genes: ALW85_RS11515

27. 3-oxoacyl-[acyl-carrier-protein] synthase (n-C6:0) (3OAS60), EC 2.3.1.86
   Butyryl-ACP (n-C4:0ACP) + H+ + Malonyl-[acyl-carrier protein] → 3-Oxohexanoyl-[acyl-carrier protein] + Acyl carrier protein + CO2  (cytosol)
   Genes: ALW85_RS08610

28. 3-oxoacyl-[acyl-carrier-protein] reductase (n-C6:0) (3OAR60), EC 1.1.1.100, 2.3.1.-, 2.3.1.85
   3-Oxohexanoyl-[acyl-carrier protein] + H+ + NADPH ⇌ (R)-3-Hydroxyhexanoyl-[acyl-carrier protein] + NADP+  (cytosol)
   Genes: ALW85_RS08600

29. 3-hydroxyacyl-[acyl-carrier-protein] dehydratase (n-C6:0) (3HAD60), EC 2.3.1.-, 2.3.1.85, 2.3.1.86
   (R)-3-Hydroxyhexanoyl-[acyl-carrier protein] → H2O + Trans-Hex-2-enoyl-[acyl-carrier protein]  (cytosol)
   Genes: ALW85_RS08890

30. Enoyl-[acyl-carrier-protein] reductase (NADH) (n-C6:0) (EAR60x), EC 2.3.1.-
   H+ + NADH + Trans-Hex-2-enoyl-[acyl-carrier protein] → Hexanoyl-ACP (n-C6:0ACP) + NAD+  (cytosol)
   Genes: ALW85_RS11515

31. 3-oxoacyl-[acyl-carrier-protein] synthase (n-C8:0) (3OAS80), EC 2.3.1.86
   H+ + Hexanoyl-ACP (n-C6:0ACP) + Malonyl-[acyl-carrier protein] → 3-Oxooctanoyl-[acyl-carrier protein] + Acyl carrier protein + CO2  (cytosol)
   Genes: ALW85_RS08610

32. 3-oxoacyl-[acyl-carrier-protein] reductase (n-C8:0) (3OAR80), EC 1.1.1.100, 2.3.1.-, 2.3.1.85
   3-Oxooctanoyl-[acyl-carrier protein] + H+ + NADPH ⇌ (R)-3-Hydroxyoctanoyl-[acyl-carrier protein] + NADP+  (cytosol)
   Genes: ALW85_RS08600

33. 3-hydroxyacyl-[acyl-carrier-protein] dehydratase (n-C8:0) (3HAD80), EC 2.3.1.-, 2.3.1.85, 2.3.1.86
   (R)-3-Hydroxyoctanoyl-[acyl-carrier protein] → H2O + Trans-Oct-2-enoyl-[acyl-carrier protein]  (cytosol)
   Genes: ALW85_RS08890

34. Enoyl-[acyl-carrier-protein] reductase (NADH) (n-C8:0) (EAR80x), EC 2.3.1.-
   H+ + NADH + Trans-Oct-2-enoyl-[acyl-carrier protein] → NAD+ + Octanoyl-ACP (n-C8:0ACP)  (cytosol)
   Genes: ALW85_RS11515

35. Trans-2-decenoyl-ACP isomerase (T2DECAI)
   Trans-Dec-2-enoyl-[acyl-carrier protein] ⇌ Cis-dec-3-enoyl-[acyl-carrier protein] (n-C10:1)  (cytosol)
   Genes: ALW85_RS08890

36. 3-oxoacyl-[acyl-carrier-protein] synthase (n-C12:1) (3OAS121), EC 2.3.1.41
   Cis-dec-3-enoyl-[acyl-carrier protein] (n-C10:1) + H+ + Malonyl-[acyl-carrier protein] → 3-oxo-cis-dodec-5-enoyl-[acyl-carrier protein] + Acyl carrier protein + CO2  (cytosol)
   Genes: ALW85_RS08610

37. 3-oxoacyl-[acyl-carrier-protein] reductase (n-C12:1) (3OAR121), EC 1.1.1.100
   3-oxo-cis-dodec-5-enoyl-[acyl-carrier protein] + H+ + NADPH → (R)-3-hydroxy-cis-dodec-5-enoyl-[acyl-carrier protein] + NADP+  (cytosol)
   Genes: ALW85_RS08600

38. 3-hydroxyacyl-[acyl-carrier-protein] dehydratase (n-C12:1) (3HAD121), EC 4.2.1.61
   (R)-3-hydroxy-cis-dodec-5-enoyl-[acyl-carrier protein] → H2O + Trans-3-cis-5-dodecenoyl-[acyl-carrier protein]  (cytosol)
   Genes: ALW85_RS08890

39. Enoyl-[acyl-carrier-protein] reductase (NADH) (n-C12:1) (EAR121x), EC 1.3.1.9
   H+ + NADH + Trans-3-cis-5-dodecenoyl-[acyl-carrier protein] → Cis-dodec-5-enoyl-[acyl-carrier protein] (n-C12:1) + NAD+  (cytosol)
   Genes: ALW85_RS11515

40. 3-oxoacyl-[acyl-carrier-protein] synthase (n-C14:1) (3OAS141), EC 2.3.1.41
   Cis-dodec-5-enoyl-[acyl-carrier protein] (n-C12:1) + H+ + Malonyl-[acyl-carrier protein] → 3-oxo-cis-myristol-7-eoyl-[acyl-carrier protein] + Acyl carrier protein + CO2  (cytosol)
   Genes: ALW85_RS08610

41. 3-oxoacyl-[acyl-carrier-protein] reductase (n-C14:1) (3OAR141), EC 1.1.1.100
   3-oxo-cis-myristol-7-eoyl-[acyl-carrier protein] + H+ + NADPH → (R)-3-hydroxy-cis-myristol-7-eoyl-[acyl-carrier protein] + NADP+  (cytosol)
   Genes: ALW85_RS08600

42. 3-hydroxyacyl-[acyl-carrier-protein] dehydratase (n-C14:1) (3HAD141), EC 4.2.1.61
   (R)-3-hydroxy-cis-myristol-7-eoyl-[acyl-carrier protein] → H2O + Trans-3-cis-7-myristoleoyl-[acyl-carrier protein]  (cytosol)
   Genes: ALW85_RS08890

43. Enoyl-[acyl-carrier-protein] reductase (NADH) (n-C14:1) (EAR141x), EC 1.3.1.9
   H+ + NADH + Trans-3-cis-7-myristoleoyl-[acyl-carrier protein] → NAD+ + Cis-tetradec-7-enoyl-[acyl-carrier protein] (n-C14:1)  (cytosol)
   Genes: ALW85_RS11515

44. 3-oxoacyl-[acyl-carrier-protein] synthase (n-C16:1) (3OAS161), EC 2.3.1.41
   H+ + Malonyl-[acyl-carrier protein] + Cis-tetradec-7-enoyl-[acyl-carrier protein] (n-C14:1) → 3-oxo-cis-palm-9-eoyl-[acyl-carrier protein] + Acyl carrier protein + CO2  (cytosol)
   Genes: ALW85_RS08610

45. 3-oxoacyl-[acyl-carrier-protein] reductase (n-C16:1) (3OAR161), EC 1.1.1.100
   3-oxo-cis-palm-9-eoyl-[acyl-carrier protein] + H+ + NADPH → (R)-3-hydroxy-cis-palm-9-eoyl-[acyl-carrier protein] + NADP+  (cytosol)
   Genes: ALW85_RS08600

46. 3-hydroxyacyl-[acyl-carrier-protein] dehydratase (n-C16:1) (3HAD161), EC 4.2.1.61
   (R)-3-hydroxy-cis-palm-9-eoyl-[acyl-carrier protein] → H2O + Trans-3-cis-9-palmitoleoyl-[acyl-carrier protein]  (cytosol)
   Genes: ALW85_RS08890

47. Enoyl-[acyl-carrier-protein] reductase (NADH) (n-C16:1) (EAR161x), EC 1.3.1.9
   H+ + NADH + Trans-3-cis-9-palmitoleoyl-[acyl-carrier protein] → Cis-hexadec-9-enoyl-[acyl-carrier protein] (n-C16:1) + NAD+  (cytosol)
   Genes: ALW85_RS11515

48. 3-oxoacyl-[acyl-carrier-protein] synthase (n-C18:1) (3OAS181), EC 2.3.1.179
   H+ + Cis-hexadec-9-enoyl-[acyl-carrier protein] (n-C16:1) + Malonyl-[acyl-carrier protein] → 3-oxo-cis-vacc-11-enoyl-[acyl-carrier protein] + Acyl carrier protein + CO2  (cytosol)
   Genes: ALW85_RS08610

49. 3-oxoacyl-[acyl-carrier-protein] reductase (n-C18:1) (3OAR181), EC 1.1.1.100
   3-oxo-cis-vacc-11-enoyl-[acyl-carrier protein] + H+ + NADPH → (R)-3-hydroxy-cis-vacc-11-enoyl-[acyl-carrier protein] + NADP+  (cytosol)
   Genes: ALW85_RS08600

50. 3-hydroxyacyl-[acyl-carrier-protein] dehydratase (n-C18:1) (3HAD181), EC 4.2.1.61
   (R)-3-hydroxy-cis-vacc-11-enoyl-[acyl-carrier protein] → H2O + Trans-3-cis-11-vacceoyl-[acyl-carrier protein]  (cytosol)
   Genes: ALW85_RS08890

51. Enoyl-[acyl-carrier-protein] reductase (NADH) (n-C18:1) (EAR181x), EC 1.3.1.9
   H+ + NADH + Trans-3-cis-11-vacceoyl-[acyl-carrier protein] → NAD+ + Cis-octadec-11-enoyl-[acyl-carrier protein] (n-C18:1)  (cytosol)
   Genes: ALW85_RS11515

52. Beta-ketoacyl-ACP synthase (2) (KAS15), EC 2.3.1.180
   Acetyl-CoA + H+ + Malonyl-[acyl-carrier protein] → Acetoacetyl-ACP + CO2 + CoA  (cytosol)
   Genes: (ALW85_RS08610) or (ALW85_RS08590)